output_orthofinder_from_UTI89 (PaulineGHG/aucomana): fatty acid beta-oxidation I
Organism: an organism or community that the file does not name
7 reactions and 7 genes.

1. 2,3,4-saturated fatty acyl-CoA synthetase
   a 2,3,4-saturated fatty acid + CoA + ATP → a 2,3,4-saturated fatty acyl CoA + diphosphate + AMP  (cytosol)
   Genes: SF1423

2. putative acyl-CoA dehydrogenase
   a 2,3,4-saturated fatty acyl CoA + an oxidized electron-transfer flavoprotein + H+ → a (2E)-2-enoyl-CoA + a reduced electron-transfer flavoprotein  (cytosol)
   Genes: (SF0271) or (SF4340)

3. multifunctional protein; 3-hydroxyacyl-CoA dehydrogenase
   a (3Z)-alk-3-enoyl-CoA ⇌ a (2E)-2-enoyl-CoA  (cytosol)
   Genes: SF3922

4. putative crotonase
   a (2E)-2-enoyl-CoA + H2O → a 2,3,4-saturated (3S)-3-hydroxyacyl-CoA  (cytosol)
   Genes: SF3922

5. putative enzyme
   a 2,3,4-saturated (3S)-3-hydroxyacyl-CoA + NAD+ → NADH + a 2,3,4-saturated 3-oxoacyl-CoA + H+  (cytosol)
   Genes: (SF2419) or (SF3922)

6. acetyl-CoA acetyltransferase
   CoA + a 2,3,4-saturated 3-oxoacyl-CoA → a 2,3,4-saturated fatty acyl CoA + acetyl-CoA  (cytosol)
   Genes: (SF3921) or (SF2420)

7. multifunctional protein; 3-hydroxyacyl-CoA dehydrogenase
   a 2,3,4-saturated (3R)-3-hydroxyacyl-CoA ⇌ a 2,3,4-saturated (3S)-3-hydroxyacyl-CoA  (cytosol)
   Genes: SF3922

Genes: SF0271, SF4340, SF1423, SF3922, SF3921, SF2420, SF2419